One subsystem of 1262868.0 (lanl/friendlyNets), a genome-scale metabolic model of Cryptobacterium sp. CAG:338: 4 reactions and 7 genes.
The model file names no subsystems; reactions are grouped by the subsystem or pathway that their identifiers have in BiGG, VMH, KEGG or MetaCyc, so a group may be only a fragment of its pathway.

reaction | equation | compartment | EC | gene rule | PMID
aldose reductase (methylglyoxal) | 2-Oxopropanal + NADPH + H+ ⇌ Acetol + NADP | cytosol | 1.1.1.- | CDD77580.1 | -
Propane-1,3-diol:NAD+ 1-oxidoreductase | Propanal + NADH + H+ ⇌ Optal + NAD | cytosol | 1.1.1.1, 1.1.1.202 | CDD76152.1 or CDD76150.1 | -
2-oxobutanoate:ferredoxin 2-oxidoreductase (CoA-propanoylating) | CoA + 2-Oxobutyrate + 2 Oxidizedferredoxin → CO2 + H+ + Propionyl-CoA + 2 Reducedferredoxin | cytosol | 1.2.7.1, 1.2.7.2 | CDD75815.1 or CDD75816.1 or CDD75818.1 | -
propanoyl-CoA:phosphate propanoyltransferase | Propionyl-CoA + Phosphate ⇌ Propionyl phosphate + CoA | cytosol | 2.3.1.-, 2.3.1.222, 2.3.1.8 | CDD76209.1 | -

Subsystem: Propanoate metabolism